17485 (SBRG/Pseudomonas_putida_GEMs): Alginate biosynthesis
Organism: an organism or community that the file does not name
31 reactions and 11 genes.
The model file names no subsystems; reactions are grouped by the subsystem or pathway that their identifiers have in BiGG, VMH, KEGG or MetaCyc, so a group may be only a fragment of its pathway.

reaction | equation | compartment | EC | gene rule | PMID
GDPMANNDH: GDP mannose 6 dehydrogenase | GDP-D-mannose + H2O + 2 NAD+ => GDP D mannuronate + 3 H+ + 2 NADH | cytosol | 1.1.1.132 | PP_1288 | -
PALGSKT: Prealginate biosynthesis from KT2440 | 5 GDP D mannuronate [cytosol] + H2O [cytosol] => 5 GDP [cytosol] + 5 H+ [compartment p] + Prealginate KT2440 beta 1 4 linked copolymers of beta D mannuronic acid 5 units [compartment p] | several | - | PP_1286 and PP_1287 and PP_1285 and PP_1282 | -
ALGAC1: O Acetylation of Alginate 2 units acetyl coa dependent | Acetyl-CoA [cytosol] + Prealginate KT2440 beta 1 4 linked copolymers of beta D mannuronic acid 5 units [compartment p] => CoA [cytosol] + Polymer 5 units of D mannuronate 1units acetylated [compartment p] | several | - | PP_1278 and PP_1280 and PP_1279 | -
ALGE9: Alginate C5 mannuronate epimerase | Polymer 5 units of D mannuronate 1units acetylated <=> Alginate 1 units of acetylated D mannuronate and 4 units ofL guluronate | compartment p | - | PP_1283 | -
ALGSex10: Alginate secretion AlgE dependent | Alginate 1 units of acetylated D mannuronate and 4 units ofL guluronate [compartment p] => Alginate 1 units of acetylated D mannuronate and 4 units ofL guluronate [extracellular space] | several | - | PP_1284 | -
ALGAC2: O Acetylation of Alginate 2 units acetyl coa dependent | 2 Acetyl-CoA [cytosol] + Prealginate KT2440 beta 1 4 linked copolymers of beta D mannuronic acid 5 units [compartment p] => 2 CoA [cytosol] + Polymer 5 units of D mannuronate 2 units acetylated [compartment p] | several | - | PP_1280 and PP_1279 | -
ALGE8: Alginate C5 mannuronate epimerase | Polymer 5 units of D mannuronate 2 units acetylated <=> Alginate 2 units of acetylated D mannuronate and 3 units ofL guluronate | compartment p | - | PP_1283 | -
ALGSex9: Alginate secretion AlgE dependent | Alginate 2 units of acetylated D mannuronate and 3 units ofL guluronate [compartment p] => Alginate 2 units of acetylated D mannuronate and 3 units ofL guluronate [extracellular space] | several | - | PP_1284 | -
ALGAC3: O Acetylation of Alginate 3 units acetyl coa dependent | 3 Acetyl-CoA [cytosol] + Prealginate KT2440 beta 1 4 linked copolymers of beta D mannuronic acid 5 units [compartment p] => 3 CoA [cytosol] + Polymer 5 units of D mannuronate 3 units acetylated [compartment p] | several | - | PP_1278 and PP_1280 and PP_1279 | -
ALGE7: Alginate C5 mannuronate epimerase | Polymer 5 units of D mannuronate 3 units acetylated <=> Alginate 3 units of acetylated D mannuronate and 2 units ofL guluronate | compartment p | - | PP_1283 | -
ALGSex8: Alginate secretion AlgE dependent | Alginate 3 units of acetylated D mannuronate and 2 units ofL guluronate [compartment p] => Alginate 3 units of acetylated D mannuronate and 2 units ofL guluronate [extracellular space] | several | - | PP_1284 | -
ALGAC4: O Acetylation of Alginate 4 units acetyl coa dependent | 4 Acetyl-CoA [cytosol] + Prealginate KT2440 beta 1 4 linked copolymers of beta D mannuronic acid 5 units [compartment p] => 4 CoA [cytosol] + Polymer 5 units of D mannuronate 4 units acetylated [compartment p] | several | - | PP_1278 and PP_1280 and PP_1279 | -
ALGE6: Alginate C5 mannuronate epimerase | Polymer 5 units of D mannuronate 4 units acetylated <=> Alginate 4 units of acetylated D mannuronate and one unit ofL guluronate | compartment p | - | PP_1283 | -
ALGSex7: Alginate secretion AlgE dependent | Alginate 4 units of acetylated D mannuronate and one unit ofL guluronate [compartment p] => Alginate 4 units of acetylated D mannuronate and one unit ofL guluronate [extracellular space] | several | - | PP_1284 | -
ALGAC5: O Acetylation of Alginate 5 units acetyl coa dependent | 5 Acetyl-CoA [cytosol] + Prealginate KT2440 beta 1 4 linked copolymers of beta D mannuronic acid 5 units [compartment p] => Alginate 5 units of D mannuronate completelly acetylated [compartment p] + 5 CoA [cytosol] | several | - | PP_1278 and PP_1280 and PP_1279 | -
ALGSex6: Alginate secretion AlgE dependent | Alginate 5 units of D mannuronate completelly acetylated [compartment p] => Alginate 5 units of D mannuronate completelly acetylated [extracellular space] | several | - | PP_1284 | -
ALGE1: Alginate C5 mannuronate epimerase | Prealginate KT2440 beta 1 4 linked copolymers of beta D mannuronic acid 5 units <=> Beta 1 4 glycosidic 4 beta D mannuronic 1L guluronic acid | compartment p | - | PP_1283 | -
ALGSex1: Alginate secretion AlgE dependent | Beta 1 4 glycosidic 4 beta D mannuronic 1L guluronic acid [compartment p] => Beta 1 4 glycosidic 4 beta D mannuronic 1L guluronic acid [extracellular space] | several | - | PP_1284 | -
ALGE2: Alginate C5 mannuronate epimerase | Prealginate KT2440 beta 1 4 linked copolymers of beta D mannuronic acid 5 units <=> Beta 1 4 glycosidic 3 beta D mannuronic 2L guluronic acid | compartment p | - | PP_1283 | -
ALGSex2: Alginate secretion AlgE dependent | Beta 1 4 glycosidic 3 beta D mannuronic 2L guluronic acid [compartment p] => Beta 1 4 glycosidic 3 beta D mannuronic 2L guluronic acid [extracellular space] | several | - | PP_1284 | -
ALGE3: Alginate C5 mannuronate epimerase | Prealginate KT2440 beta 1 4 linked copolymers of beta D mannuronic acid 5 units <=> Beta 1 4 glycosidic 2 beta D mannuronic 3L guluronic acid | compartment p | - | PP_1283 | -
ALGSex3: Alginate secretion AlgE dependent | Beta 1 4 glycosidic 2 beta D mannuronic 3L guluronic acid [compartment p] => Beta 1 4 glycosidic 2 beta D mannuronic 3L guluronic acid [extracellular space] | several | - | PP_1284 | -
ALGE4: Alginate C5 mannuronate epimerase | Prealginate KT2440 beta 1 4 linked copolymers of beta D mannuronic acid 5 units <=> Beta 1 4 glycosidic 1 beta D mannuronic 4L guluronic acid | compartment p | - | PP_1283 | -
ALGSex4: Alginate secretion AlgE dependent | Beta 1 4 glycosidic 1 beta D mannuronic 4L guluronic acid [compartment p] => Beta 1 4 glycosidic 1 beta D mannuronic 4L guluronic acid [extracellular space] | several | - | PP_1284 | -
ALGE5: Alginate C5 mannuronate epimerase | Prealginate KT2440 beta 1 4 linked copolymers of beta D mannuronic acid 5 units <=> Prealginate KT2440 beta 1 4 linked copolymers of bL guluronic acid 5 units | compartment p | - | PP_1283 | -
ALGSex5: Alginate secretion AlgE dependent | Prealginate KT2440 beta 1 4 linked copolymers of bL guluronic acid 5 units [compartment p] => Prealginate KT2440 beta 1 4 linked copolymers of bL guluronic acid 5 units [extracellular space] | several | - | PP_1284 | -
ALGL: alginate lyase | 4 H2O + Prealginate KT2440 beta 1 4 linked copolymers of beta D mannuronic acid 5 units => 5 D Mannuronate | compartment p | 4.2.2.3 | PP_1281 | -
ALGSex11: Alginate secretion AlgE dependent | D Mannuronate [compartment p] => D Mannuronate [extracellular space] | several | - | PP_1284 | -
ALGL2: alginate lyase | H2O + Prealginate KT2440 beta 1 4 linked copolymers of beta D mannuronic acid 5 units => Dimmer of D mannuronate + Trimmer of D mannuronate | compartment p | 4.2.2.3 | PP_1281 | -
ALGSex12: Alginate secretion AlgE dependent | Dimmer of D mannuronate [compartment p] => Dimmer of D mannuronate [extracellular space] | several | - | PP_1284 | -
ALGSex13: Alginate secretion AlgE dependent | Trimmer of D mannuronate [compartment p] => Trimmer of D mannuronate [extracellular space] | several | - | PP_1284 | -